# Microbial metabolism in diverse environments - Pseudomonas izuensis (part 3 of 3)
KEGG pathway piz01120
Organism: Pseudomonas izuensis (Prokaryotes > Bacteria > other Gammaproteobacteria > Pseudomonas)
Derived from the reference map by orthology, which does not show that the pathway is active here.

## Further reactions
* Pyridoxamine <=> Pyridoxal. Pyridoxamine + H2O + Oxygen <=> Pyridoxal + Ammonia + Hydrogen peroxide (R01710, EC 1.4.3.5). Catalysed by pyridoxamine 5'-phosphate oxidase: pdxH (LAB08_R11730).
* Pyridoxine <=> Pyridoxal. Pyridoxine + Oxygen <=> Pyridoxal + Hydrogen peroxide (R01711, EC 1.4.3.5). Catalysed by pyridoxamine 5'-phosphate oxidase: pdxH.
* L-Homoserine <=> O-Phospho-L-homoserine. ATP + L-Homoserine <=> ADP + O-Phospho-L-homoserine (R01771, EC 2.7.1.39). Catalysed by phosphoserine / homoserine phosphotransferase: thrH; homoserine kinase type II: LAB08_R00560.
* O-Phospho-L-homoserine <=> L-Threonine. O-Phospho-L-homoserine + H2O <=> L-Threonine + Orthophosphate (R01466, EC 4.2.3.1). Catalysed by threonine synthase: LAB08_R28970, LAB08_R49920.
* L-Threonine <=> Glycine. L-Threonine <=> Glycine + Acetaldehyde (R00751, EC 4.1.2.48). Catalysed by threonine aldolase: ltaE (LAB08_R47370), LAB08_R56110.
* L-Homoserine <=> L-Aspartate 4-semialdehyde. L-Homoserine + NAD+ <=> L-Aspartate 4-semialdehyde + NADH + H+ (R01773, EC 1.1.1.3). Catalysed by homoserine dehydrogenase: LAB08_R28940, LAB08_R49930.
* L-Homoserine <=> L-Aspartate 4-semialdehyde. L-Homoserine + NADP+ <=> L-Aspartate 4-semialdehyde + NADPH + H+ (R01775, EC 1.1.1.3). Catalysed by homoserine dehydrogenase: LAB08_R28940, LAB08_R49930.
* L-Homoserine <=> O-Succinyl-L-homoserine. Succinyl-CoA + L-Homoserine <=> CoA + O-Succinyl-L-homoserine (R01777, EC 2.3.1.46). Catalysed by homoserine O-acetyltransferase/O-succinyltransferase: LAB08_R57130.
* Testosterone <=> Androstenedione. Testosterone + NAD+ <=> Androstenedione + NADH + H+ (R01836, EC 1.1.1.51). Catalysed by 3(or 17)beta-hydroxysteroid dehydrogenase: LAB08_R40780.
* Androstenedione <=> Androsta-1,4-diene-3,17-dione. Androstenedione + Acceptor <=> Androsta-1,4-diene-3,17-dione + Reduced acceptor (R09884, EC 1.3.99.4). Catalysed by 3-oxosteroid 1-dehydrogenase: LAB08_R28000, LAB08_R40830.
* Androsta-1,4-diene-3,17-dione <=> 9alpha-Hydroxyandrosta-1,4-diene-3,17-dione. Androsta-1,4-diene-3,17-dione + 2 Reduced ferredoxin + 2 H+ + Oxygen <=> 9alpha-Hydroxyandrosta-1,4-diene-3,17-dione + 2 Oxidized ferredoxin + H2O (R09860, EC 1.14.15.30). Catalysed by 3-ketosteroid 9alpha-monooxygenase subunit A: LAB08_R40910; 3-ketosteroid 9alpha-monooxygenase subunit B: LAB08_R40790.
* 3-Hydroxy-9,10-secoandrosta-1,3,5(10)-triene-9,17-dione <=> 3,4-Dihydroxy-9,10-secoandrosta-1,3,5(10)-triene-9,17-dione. 3-Hydroxy-9,10-secoandrosta-1,3,5(10)-triene-9,17-dione + Reduced FMN + Oxygen <=> 3,4-Dihydroxy-9,10-secoandrosta-1,3,5(10)-triene-9,17-dione + FMN + H2O (R09819, EC 1.14.14.12). Catalysed by 3-hydroxy-9,10-secoandrosta-1,3,5(10)-triene-9,17-dione monooxygenase: LAB08_R28720, LAB08_R40750.
* 3,4-Dihydroxy-9,10-secoandrosta-1,3,5(10)-triene-9,17-dione <=> 3-Hydroxy-5,9,17-trioxo-4,5:9,10-disecoandrosta-1(10),2-dien-4-oate. 3,4-Dihydroxy-9,10-secoandrosta-1,3,5(10)-triene-9,17-dione + Oxygen <=> 3-Hydroxy-5,9,17-trioxo-4,5:9,10-disecoandrosta-1(10),2-dien-4-oate (R04597, EC 1.13.11.25). Catalysed by 3,4-dihydroxy-9,10-secoandrosta-1,3,5(10)-triene-9,17-dione 4,5-dioxygenase: LAB08_R40730.
* Links 3-Hydroxy-5,9,17-trioxo-4,5:9,10-disecoandrosta-1(10),2-dien-4-oate and 3-[(3aS,4S,7aS)-7a-Methyl-1,5-dioxo-octahydro-1H-inden-4-yl]propanoate. 3-Hydroxy-5,9,17-trioxo-4,5:9,10-disecoandrosta-1(10),2-dien-4-oate + H2O <=> 3-[(3aS,4S,7aS)-7a-Methyl-1,5-dioxo-octahydro-1H-inden-4-yl]propanoate + (2Z,4Z)-2-Hydroxyhexa-2,4-dienoate (R09883, EC 3.7.1.17). Catalysed by 4,5:9,10-diseco-3-hydroxy-5,9,17-trioxoandrosta-1(10),2-diene-4-oate hydrolase: LAB08_R40980.
* 3-[(3aS,4S,7aS)-7a-Methyl-1,5-dioxo-octahydro-1H-inden-4-yl]propanoate <=> 3-[(3aS,4S,7aS)-7a-Methyl-1,5-dioxo-octahydro-1H-inden-4-yl]propanoyl-CoA. ATP + 3-[(3aS,4S,7aS)-7a-Methyl-1,5-dioxo-octahydro-1H-inden-4-yl]propanoate + CoA <=> AMP + Diphosphate + 3-[(3aS,4S,7aS)-7a-Methyl-1,5-dioxo-octahydro-1H-inden-4-yl]propanoyl-CoA (R10769, EC 6.2.1.41). Catalysed by HIP---CoA ligase: LAB08_R40810.
* Testosterone <=> Androstenedione. Testosterone + NADP+ <=> Androstenedione + NADPH + H+ (R01838, EC 1.1.1.51). Catalysed by 3(or 17)beta-hydroxysteroid dehydrogenase: LAB08_R40780.
* 2-Dehydro-3-deoxy-L-rhamnonate <=> 2,4-Diketo-3-deoxy-L-fuconate. 2-Dehydro-3-deoxy-L-rhamnonate + NAD+ <=> 2,4-Diketo-3-deoxy-L-fuconate + NADH + H+ (R11339, EC 1.1.1.401). Catalysed by 2-dehydro-3-deoxy-L-rhamnonate dehydrogenase (NAD+): LAB08_R21780.
* 4-Hydroxyphenylacetate <=> 3,4-Dihydroxyphenylacetate. 4-Hydroxyphenylacetate + Oxygen + NADH + H+ <=> 3,4-Dihydroxyphenylacetate + NAD+ + H2O (R02698, EC 1.14.14.9). Catalysed by flavin reductase (NADH): hpaC (LAB08_R21010).
* N-Succinyl-LL-2,6-diaminoheptanedioate <=> LL-2,6-Diaminoheptanedioate. N-Succinyl-LL-2,6-diaminoheptanedioate + H2O <=> Succinate + LL-2,6-Diaminoheptanedioate (R02734, EC 3.5.1.18). Catalysed by succinyl-diaminopimelate desuccinylase: dapE (LAB08_R10730).
* LL-2,6-Diaminoheptanedioate <=> meso-2,6-Diaminoheptanedioate (R02735, EC 5.1.1.7). Catalysed by diaminopimelate epimerase: LAB08_R41580, dapF (LAB08_R58690).
* meso-2,6-Diaminoheptanedioate <=> L-Lysine. meso-2,6-Diaminoheptanedioate <=> L-Lysine + CO2 (R00451, EC 4.1.1.20). Catalysed by diaminopimelate decarboxylase: lysA (LAB08_R58680).
* D-Fructose <=> D-Fructose 1-phosphate. Protein N(pi)-phospho-L-histidine + D-Fructose <=> Protein histidine + D-Fructose 1-phosphate (R03232, EC 2.7.1.202). Catalysed by fructose PTS system EIIBC or EIIC component: LAB08_R07230.
* 2-Carboxy-2,5-dihydro-5-oxofuran-2-acetate <=> 3-Carboxy-cis,cis-muconate (R03307, EC 5.5.1.2). Catalysed by 3-carboxy-cis,cis-muconate cycloisomerase: LAB08_R12080.
* 2-Carboxy-2,5-dihydro-5-oxofuran-2-acetate <=> 2-Oxo-2,3-dihydrofuran-5-acetate. 2-Carboxy-2,5-dihydro-5-oxofuran-2-acetate <=> 2-Oxo-2,3-dihydrofuran-5-acetate + CO2 (R03470, EC 4.1.1.44). Catalysed by 4-carboxymuconolactone decarboxylase: LAB08_R07570, pcaC (LAB08_R12100), LAB08_R22100, LAB08_R33930, LAB08_R34900, LAB08_R37160.
* Geraniol <=> Geranial. Geraniol + NADP+ <=> Geranial + NADPH + H+ (R03581, EC 1.1.1.183). Catalysed by alcohol/geraniol dehydrogenase (NADP+): LAB08_R34870.
* Geranoyl-CoA <=> 3-(4-Methylpent-3-en-1-yl)pent-2-enedioyl-CoA. ATP + Geranoyl-CoA + HCO3- <=> ADP + Orthophosphate + 3-(4-Methylpent-3-en-1-yl)pent-2-enedioyl-CoA (R03494, EC 6.4.1.5). Catalysed by geranyl-CoA carboxylase alpha subunit: LAB08_R42980; geranyl-CoA carboxylase beta subunit: atuC (LAB08_R42950).
* 3-(4-Methylpent-3-en-1-yl)pent-2-enedioyl-CoA <=> 3-Hydroxy-3-(4-methylpent-3-en-1-yl)glutaryl-CoA. 3-Hydroxy-3-(4-methylpent-3-en-1-yl)glutaryl-CoA <=> 3-(4-Methylpent-3-en-1-yl)pent-2-enedioyl-CoA + H2O (R03493, EC 4.2.1.57). Catalysed by isohexenylglutaconyl-CoA hydratase: LAB08_R42970.
* 3-Hydroxy-3-(4-methylpent-3-en-1-yl)glutaryl-CoA <=> 7-Methyl-3-oxo-6-octenoyl-CoA. 3-Hydroxy-3-(4-methylpent-3-en-1-yl)glutaryl-CoA <=> 7-Methyl-3-oxo-6-octenoyl-CoA + Acetate (R08090, EC 4.1.3.4). Catalysed by hydroxymethylglutaryl-CoA lyase: LAB08_R12390, LAB08_R18650, LAB08_R39780.
* 7-Methyl-3-oxo-6-octenoyl-CoA <=> 5-Methylhex-4-enoyl-CoA + Acetyl-CoA. 7-Methyl-3-oxo-6-octenoyl-CoA + CoA <=> 5-Methylhex-4-enoyl-CoA + Acetyl-CoA (R08091, EC 2.3.1.16). Catalysed by acetyl-CoA acyltransferase: LAB08_R14770, fadA.
* (2E)-5-Methylhexa-2,4-dienoyl-CoA <=> 3-Hydroxy-5-methylhex-4-enoyl-CoA. (2E)-5-Methylhexa-2,4-dienoyl-CoA + H2O <=> 3-Hydroxy-5-methylhex-4-enoyl-CoA (R08093, EC 4.2.1.17). Catalysed by enoyl-CoA hydratase: LAB08_R27350, LAB08_R41720; 3-hydroxyacyl-CoA dehydrogenase / enoyl-CoA hydratase / 3-hydroxybutyryl-CoA epimerase: LAB08_R43840; 3-hydroxyacyl-CoA dehydrogenase / enoyl-CoA hydratase / 3-hydroxybutyryl-CoA epimerase / enoyl-CoA isomerase: fadB.
* 3-Hydroxy-5-methylhex-4-enoyl-CoA <=> 5-Methyl-3-oxo-4-hexenoyl-CoA. 3-Hydroxy-5-methylhex-4-enoyl-CoA + NAD+ <=> 5-Methyl-3-oxo-4-hexenoyl-CoA + NADH + H+ (R08094, EC 1.1.1.35). Catalysed by 3-hydroxyacyl-CoA dehydrogenase / enoyl-CoA hydratase / 3-hydroxybutyryl-CoA epimerase: LAB08_R43840; 3-hydroxyacyl-CoA dehydrogenase / enoyl-CoA hydratase / 3-hydroxybutyryl-CoA epimerase / enoyl-CoA isomerase: fadB.
* 5-Methyl-3-oxo-4-hexenoyl-CoA <=> 3-Methylcrotonyl-CoA. 5-Methyl-3-oxo-4-hexenoyl-CoA + CoA <=> 3-Methylcrotonyl-CoA + Acetyl-CoA (R08095, EC 2.3.1.16). Catalysed by acetyl-CoA acyltransferase: LAB08_R14770, fadA.
* 2-Chloromaleylacetate <=> 2-Maleylacetate. 2-Chloromaleylacetate + NADH <=> 2-Maleylacetate + NAD+ + Cl- (R05355, EC 1.3.1.32). Catalysed by maleylacetate reductase: LAB08_R28070.
* 2-Aminoethylphosphonate <=> Phosphonoacetaldehyde. 2-Aminoethylphosphonate + Pyruvate <=> Phosphonoacetaldehyde + L-Alanine (R04152, EC 2.6.1.37). Catalysed by 2-aminoethylphosphonate-pyruvate transaminase: LAB08_R22300, LAB08_R40060.
* O-Phospho-L-serine <=> 3-Phosphonooxypyruvate. O-Phospho-L-serine + 2-Oxoglutarate <=> 3-Phosphonooxypyruvate + L-Glutamate (R04173, EC 2.6.1.52). Catalysed by phosphoserine aminotransferase: serC (LAB08_R14950).
* 2,3,4,5-Tetrahydrodipicolinate <=> (2S,4S)-4-Hydroxy-2,3,4,5-tetrahydrodipicolinate. 2,3,4,5-Tetrahydrodipicolinate + NAD+ + H2O <=> (2S,4S)-4-Hydroxy-2,3,4,5-tetrahydrodipicolinate + NADH + H+ (R04198, EC 1.17.1.8). Catalysed by 4-hydroxy-tetrahydrodipicolinate reductase: dapB (LAB08_R06910).
* 2,3,4,5-Tetrahydrodipicolinate <=> (2S,4S)-4-Hydroxy-2,3,4,5-tetrahydrodipicolinate. 2,3,4,5-Tetrahydrodipicolinate + NADP+ + H2O <=> (2S,4S)-4-Hydroxy-2,3,4,5-tetrahydrodipicolinate + NADPH + H+ (R04199, EC 1.17.1.8). Catalysed by 4-hydroxy-tetrahydrodipicolinate reductase: dapB.
* 3-Chloro-cis,cis-muconate <=> Protoanemonin. 3-Chloro-cis,cis-muconate <=> Protoanemonin + Hydrochloric acid + CO2 (R05390, EC 5.5.1.1). Catalysed by muconate cycloisomerase: LAB08_R37440.
* Protoanemonin <=> cis-Acetylacrylate. Protoanemonin + H2O <=> cis-Acetylacrylate (R05510, EC 3.1.1.45). Catalysed by carboxymethylenebutenolidase: LAB08_R22850.
* 2-Bromomaleylacetate <=> 2-Maleylacetate. 2-Bromomaleylacetate + NADH + H+ <=> 2-Maleylacetate + NAD+ + Bromide (R07781, EC 1.3.1.32). Catalysed by maleylacetate reductase: LAB08_R28070.
* 2,3,4,5-Tetrahydrodipicolinate <=> N-Succinyl-2-L-amino-6-oxoheptanedioate. Succinyl-CoA + 2,3,4,5-Tetrahydrodipicolinate + H2O <=> CoA + N-Succinyl-2-L-amino-6-oxoheptanedioate (R04365, EC 2.3.1.117). Catalysed by 2,3,4,5-tetrahydropyridine-2,6-dicarboxylate N-succinyltransferase: dapD (LAB08_R10780).
* N-Succinyl-LL-2,6-diaminoheptanedioate <=> N-Succinyl-2-L-amino-6-oxoheptanedioate. N-Succinyl-LL-2,6-diaminoheptanedioate + 2-Oxoglutarate <=> N-Succinyl-2-L-amino-6-oxoheptanedioate + L-Glutamate (R04475, EC 2.6.1.17). Catalysed by acetylornithine/N-succinyldiaminopimelate aminotransferase: LAB08_R08910, LAB08_R55670; N-succinyldiaminopimelate aminotransferase: dapC (LAB08_R10810).
* (1E,3E)-4-Hydroxybuta-1,3-diene-1,2,4-tricarboxylate <=> (1E)-4-Oxobut-1-ene-1,2,4-tricarboxylate. (1E)-4-Oxobut-1-ene-1,2,4-tricarboxylate <=> (1E,3E)-4-Hydroxybuta-1,3-diene-1,2,4-tricarboxylate (R07839, EC 5.3.2.8). Catalysed by 4-oxalomesaconate tautomerase: LAB08_R36500.
* cis-4-Carboxymethylenebut-2-en-4-olide <=> 2-Maleylacetate. cis-4-Carboxymethylenebut-2-en-4-olide + H2O <=> 2-Maleylacetate (R03893, EC 3.1.1.45). Catalysed by carboxymethylenebutenolidase: LAB08_R22850.
* Ethanol <=> Acetaldehyde. Ethanol + 2 Ferricytochrome c <=> 2 Ferrocytochrome c + Acetaldehyde + 2 H+ (R05198, EC 1.1.2.8). Catalysed by alcohol dehydrogenase (cytochrome c): LAB08_R32470.
* 2-Chloroethanol <=> Chloroacetaldehyde. 2-Chloroethanol + 2 Ferricytochrome c <=> Chloroacetaldehyde + 2 Ferrocytochrome c + 2 H+ (R05285, EC 1.1.2.8). Catalysed by alcohol dehydrogenase (cytochrome c): LAB08_R32470.
* Chloroacetaldehyde <=> Chloroacetic acid. Chloroacetaldehyde + NAD+ + H2O <=> Chloroacetic acid + NADH + H+ (R05286, EC 1.2.1.3). Catalysed by aldehyde dehydrogenase (NAD+): LAB08_R20710, LAB08_R23590, LAB08_R25290, LAB08_R27920, LAB08_R28060, LAB08_R36320.
* 4-Methylmuconolactone <=> 3-Methyl-cis,cis-hexadienedioate (R05300, EC 5.5.1.1). Catalysed by muconate cycloisomerase: LAB08_R37440.
* trans-3-Chloro-2-propene-1-ol <=> trans-3-Chloroallyl aldehyde. trans-3-Chloro-2-propene-1-ol + NAD+ <=> trans-3-Chloroallyl aldehyde + NADH + H+ (R05233, EC 1.1.1.1). Catalysed by S-(hydroxymethyl)glutathione dehydrogenase / alcohol dehydrogenase: LAB08_R11080, LAB08_R34970.
* trans-3-Chloroallyl aldehyde <=> trans-3-Chloroacrylic acid. trans-3-Chloroallyl aldehyde + H2O <=> trans-3-Chloroacrylic acid + 2 H+ (R05237, EC 1.2.1.3). Catalysed by aldehyde dehydrogenase (NAD+): LAB08_R20710, LAB08_R23590, LAB08_R25290, LAB08_R27920, LAB08_R28060, LAB08_R36320.
* cis-3-Chloro-2-propene-1-ol <=> cis-3-Chloroallyl aldehyde. cis-3-Chloro-2-propene-1-ol + NAD+ <=> cis-3-Chloroallyl aldehyde + NADH + H+ (R05234, EC 1.1.1.1). Catalysed by S-(hydroxymethyl)glutathione dehydrogenase / alcohol dehydrogenase: LAB08_R11080, LAB08_R34970.
* cis-3-Chloroallyl aldehyde <=> cis-3-Chloroacrylic acid. cis-3-Chloroallyl aldehyde + H2O <=> cis-3-Chloroacrylic acid + 2 H+ (R05238, EC 1.2.1.3). Catalysed by aldehyde dehydrogenase (NAD+): LAB08_R20710, LAB08_R23590, LAB08_R25290, LAB08_R27920, LAB08_R28060, LAB08_R36320.
* Phenylacetaldehyde <=> Phenylacetic acid. Phenylacetaldehyde + NAD+ + H2O <=> Phenylacetic acid + NADH + H+ (R02536, EC 1.2.1.39). Catalysed by phenylacetaldehyde dehydrogenase: LAB08_R21130, LAB08_R21680, LAB08_R38900, LAB08_R42360.
* Benzoylacetyl-CoA <=> Benzoyl-CoA. Benzoylacetyl-CoA + CoA <=> Benzoyl-CoA + Acetyl-CoA (R05506, EC 2.3.1.16). Catalysed by acetyl-CoA acyltransferase: LAB08_R14770, fadA.
* 3-(3-Hydroxyphenyl)propanoic acid <=> 3-(2,3-Dihydroxyphenyl)propanoate. 3-(3-Hydroxyphenyl)propanoic acid + Oxygen + NADH + H+ <=> 3-(2,3-Dihydroxyphenyl)propanoate + H2O + NAD+ (R06786, EC 1.14.13.127). Catalysed by 3-(3-hydroxy-phenyl)propionate hydroxylase: LAB08_R22140.
* Phenylpropanoate <=> cis-3-(Carboxy-ethyl)-3,5-cyclo-hexadiene-1,2-diol. Phenylpropanoate + Oxygen + NADH + H+ <=> cis-3-(Carboxy-ethyl)-3,5-cyclo-hexadiene-1,2-diol + NAD+ (R06782, EC 1.14.12.19). Catalysed by 3-phenylpropionate/trans-cinnamate dioxygenase ferredoxin reductase component: LAB08_R24570.
* 4-Chlorocatechol <=> 3-Chloro-cis,cis-muconate. 4-Chlorocatechol + Oxygen <=> 3-Chloro-cis,cis-muconate (R04258, EC 1.13.11.1). Catalysed by catechol 1,2-dioxygenase: catA.
* cis-2-Chloro-4-carboxymethylenebut-2-en-1,4-olide <=> 2-Chloromaleylacetate. cis-2-Chloro-4-carboxymethylenebut-2-en-1,4-olide + H2O <=> 2-Chloromaleylacetate (R05511, EC 3.1.1.45). Catalysed by carboxymethylenebutenolidase: LAB08_R22850.
* trans-4-Carboxymethylenebut-2-en-4-olide <=> 2-Maleylacetate. trans-4-Carboxymethylenebut-2-en-4-olide + H2O <=> 2-Maleylacetate (R06838, EC 3.1.1.45). Catalysed by carboxymethylenebutenolidase: LAB08_R22850.
* Urea-1-carboxylate <=> CO2. Urea-1-carboxylate + H2O <=> 2 CO2 + 2 Ammonia (R00005, EC 3.5.1.54). Catalysed by allophanate hydrolase: atzF (LAB08_R12560).
* N-Cyclohexylformamide <=> Cyclohexyl isocyanide. N-Cyclohexylformamide <=> Cyclohexyl isocyanide + H2O (R05771, EC 4.2.1.103). Catalysed by cyclohexyl-isocyanide hydratase: LAB08_R42270.
* 2,5-Dichloro-carboxymethylenebut-2-en-4-olide <=> 2,5-Dichloro-4-oxohex-2-enedioate. 2,5-Dichloro-carboxymethylenebut-2-en-4-olide + H2O <=> 2,5-Dichloro-4-oxohex-2-enedioate (R06835, EC 3.1.1.45). Catalysed by carboxymethylenebutenolidase: LAB08_R22850.
* 2,5-Dichloro-4-oxohex-2-enedioate <=> 2-Chloro-3-oxoadipate. 2,5-Dichloro-4-oxohex-2-enedioate + 2 NADH + 2 H+ <=> 2-Chloro-3-oxoadipate + Hydrochloric acid + 2 NAD+ (R06848, EC 1.3.1.32). Catalysed by maleylacetate reductase: LAB08_R28070.
* 4-Hydroxyphenacyl alcohol <=> 4-Hydroxybenzoate. 4-Hydroxyphenacyl alcohol + Oxygen <=> 4-Hydroxybenzoate + Formate (R01305, EC 1.13.11.41). Catalysed by 2,4'-dihydroxyacetophenone dioxygenase: LAB08_R18560.
* 1-Hydroxymethylnaphthalene <=> 1-Naphthaldehyde. 1-Hydroxymethylnaphthalene + NAD+ <=> 1-Naphthaldehyde + NADH + H+ (R06917, EC 1.1.1.1). Catalysed by S-(hydroxymethyl)glutathione dehydrogenase / alcohol dehydrogenase: LAB08_R11080, LAB08_R34970.
* (2-Naphthyl)methanol <=> 2-Naphthaldehyde. (2-Naphthyl)methanol + NAD+ <=> 2-Naphthaldehyde + NADH + H+ (R06927, EC 1.1.1.1). Catalysed by S-(hydroxymethyl)glutathione dehydrogenase / alcohol dehydrogenase: LAB08_R11080, LAB08_R34970.
* 2-Phenylacetamide <=> Phenylacetic acid. 2-Phenylacetamide + H2O <=> Phenylacetic acid + Ammonia (R02540, EC 3.5.1.4). Catalysed by amidase: LAB08_R20940, LAB08_R22550, LAB08_R51590.
* Phenylacetonitrile <=> Phenylacetic acid. Phenylacetonitrile + 2 H2O <=> Phenylacetic acid + Ammonia (R07855, EC 3.5.5.1). Catalysed by nitrilase: LAB08_R30840, LAB08_R33000.
* Benzonitrile <=> Benzoate. Benzonitrile + 2 H2O <=> Benzoate + Ammonia (R05591, EC 3.5.5.1). Catalysed by nitrilase: LAB08_R30840, LAB08_R33000.
* Benzamide <=> Benzoate. Benzamide + H2O <=> Benzoate + Ammonia (R05590, EC 3.5.1.4). Catalysed by amidase: LAB08_R20940, LAB08_R22550, LAB08_R51590.
* Trinitrotoluene <=> 4-Hydroxylamino-2,6-dinitrotoluene. Trinitrotoluene + 2 NADPH + 2 H+ <=> 4-Hydroxylamino-2,6-dinitrotoluene + 2 NADP+ + H2O (R08014, EC 1.-.-.-). Catalysed by N-ethylmaleimide reductase: LAB08_R23320, LAB08_R36770.
* Trinitrotoluene <=> 4-Hydroxylamino-2,6-dinitrotoluene. Trinitrotoluene + 2 NADH + 2 H+ <=> 4-Hydroxylamino-2,6-dinitrotoluene + 2 NAD+ + H2O (R08017, EC 1.-.-.-). Catalysed by N-ethylmaleimide reductase: LAB08_R23320, LAB08_R36770.
* Trinitrotoluene <=> 2-Hydroxylamino-4,6-dinitrotoluene. Trinitrotoluene + 2 NADH + 2 H+ <=> 2-Hydroxylamino-4,6-dinitrotoluene + 2 NAD+ + H2O (R08042, EC 1.-.-.-). Catalysed by N-ethylmaleimide reductase: LAB08_R23320, LAB08_R36770.
* Nerol <=> cis-Citral. Nerol + NADP+ <=> cis-Citral + NADPH + H+ (R08083, EC 1.1.1.183). Catalysed by alcohol/geraniol dehydrogenase (NADP+): LAB08_R34870.
* Links (R)-(+)-Citronellal and Citronellate. (R)-(+)-Citronellal + NAD+ + H2O <=> Citronellate + NADH + H+ (R08087, EC 1.2.1.-). Catalysed by citronellol/citronellal dehydrogenase: LAB08_R42940; citronellol/citronellal dehydrogenase: LAB08_R56120.
* Citronellate <=> Citronellyl-CoA. Citronellate + CoA + ATP <=> Citronellyl-CoA + AMP + Diphosphate (R08088, EC 6.2.1.-). Catalysed by citronellyl-CoA synthetase: LAB08_R43960.
* Citronellyl-CoA <=> Geranoyl-CoA. Citronellyl-CoA + Acceptor <=> Geranoyl-CoA + Reduced acceptor (R08089, EC 1.3.99.-). Catalysed by citronellyl-CoA dehydrogenase: LAB08_R42960.
* Links (S)-(-)-Citronellal and Citronellate. (S)-(-)-Citronellal + NAD+ + H2O <=> Citronellate + NADH + H+ (R08096, EC 1.2.1.-). Catalysed by citronellol/citronellal dehydrogenase: LAB08_R42940; citronellol/citronellal dehydrogenase: LAB08_R56120.
* 2-Fluorobenzoate <=> 2-Fluorocyclohexadiene-cis,cis-1,2-diol-1-carboxylate. 2-Fluorobenzoate + NADH + H+ + Oxygen <=> 2-Fluorocyclohexadiene-cis,cis-1,2-diol-1-carboxylate + NAD+ (R08100, EC 1.14.12.10). Catalysed by benzoate/toluate 1,2-dioxygenase subunit alpha: benA; benzoate/toluate 1,2-dioxygenase subunit beta: benB; benzoate/toluate 1,2-dioxygenase reductase component: LAB08_R37350.
* 2-Fluorobenzoate <=> 6-Fluorocyclohexadiene-cis,cis-1,2-diol-1-carboxylate. 2-Fluorobenzoate + NADH + H+ + Oxygen <=> 6-Fluorocyclohexadiene-cis,cis-1,2-diol-1-carboxylate + NAD+ (R08101, EC 1.14.12.10). Catalysed by benzoate/toluate 1,2-dioxygenase subunit alpha: benA; benzoate/toluate 1,2-dioxygenase subunit beta: benB; benzoate/toluate 1,2-dioxygenase reductase component: LAB08_R37350.
* 3-Fluorocatechol <=> 2-Fluoro-cis,cis-muconate. 3-Fluorocatechol + Oxygen <=> 2-Fluoro-cis,cis-muconate (R08114, EC 1.13.11.1). Catalysed by catechol 1,2-dioxygenase: catA.
* 5-Fluoromuconolactone <=> 2-Maleylacetate. 5-Fluoromuconolactone + H2O <=> 2-Maleylacetate + Hydrofluoric acid (R08120, EC 3.1.1.45). Catalysed by carboxymethylenebutenolidase: LAB08_R22850.
* 4-Fluorocatechol <=> 3-Fluoro-cis,cis-muconate. 4-Fluorocatechol + Oxygen <=> 3-Fluoro-cis,cis-muconate (R08115, EC 1.13.11.1). Catalysed by catechol 1,2-dioxygenase: catA.
* 3-Fluoro-cis,cis-muconate <=> 4-Fluoromuconolactone (R08116, EC 5.5.1.1). Catalysed by muconate cycloisomerase: LAB08_R37440.
* 4-Fluoromuconolactone <=> 2-Maleylacetate. 4-Fluoromuconolactone + H2O <=> 2-Maleylacetate + Hydrofluoric acid (R08121, EC 3.1.1.45). Catalysed by carboxymethylenebutenolidase: LAB08_R22850.
* 3-Fluorobenzoate <=> 3-Fluorocyclohexadiene-cis,cis-1,2-diol-1-carboxylate. 3-Fluorobenzoate + NADH + Oxygen + H+ <=> 3-Fluorocyclohexadiene-cis,cis-1,2-diol-1-carboxylate + NAD+ (R08108, EC 1.14.12.10). Catalysed by benzoate/toluate 1,2-dioxygenase subunit alpha: benA; benzoate/toluate 1,2-dioxygenase subunit beta: benB; benzoate/toluate 1,2-dioxygenase reductase component: LAB08_R37350.
* 3-Fluorocyclohexadiene-cis,cis-1,2-diol-1-carboxylate <=> 3-Fluorocatechol. 3-Fluorocyclohexadiene-cis,cis-1,2-diol-1-carboxylate + NAD+ <=> 3-Fluorocatechol + NADH + CO2 + H+ (R08111, EC 1.3.1.25). Catalysed by dihydroxycyclohexadiene carboxylate dehydrogenase: LAB08_R37340.
* 3-Fluorobenzoate <=> 5-Fluorocyclohexadiene-cis,cis-1,2-diol-1-carboxylate. 3-Fluorobenzoate + NADH + H+ + Oxygen <=> 5-Fluorocyclohexadiene-cis,cis-1,2-diol-1-carboxylate + NAD+ (R08109, EC 1.14.12.10). Catalysed by benzoate/toluate 1,2-dioxygenase subunit alpha: benA; benzoate/toluate 1,2-dioxygenase subunit beta: benB; benzoate/toluate 1,2-dioxygenase reductase component: LAB08_R37350.
* 5-Fluorocyclohexadiene-cis,cis-1,2-diol-1-carboxylate <=> 4-Fluorocatechol. 5-Fluorocyclohexadiene-cis,cis-1,2-diol-1-carboxylate + NAD+ <=> 4-Fluorocatechol + NADH + CO2 + H+ (R08112, EC 1.3.1.25). Catalysed by dihydroxycyclohexadiene carboxylate dehydrogenase: LAB08_R37340.
* 4-Fluorobenzoate <=> 4-Fluorocyclohexadiene-cis,cis-1,2-diol-1-carboxylate. 4-Fluorobenzoate + NADH + H+ + Oxygen <=> 4-Fluorocyclohexadiene-cis,cis-1,2-diol-1-carboxylate + NAD+ (R08110, EC 1.14.12.10). Catalysed by benzoate/toluate 1,2-dioxygenase subunit alpha: benA; benzoate/toluate 1,2-dioxygenase subunit beta: benB; benzoate/toluate 1,2-dioxygenase reductase component: LAB08_R37350.
* 4-Fluorocyclohexadiene-cis,cis-1,2-diol-1-carboxylate <=> 4-Fluorocatechol. 4-Fluorocyclohexadiene-cis,cis-1,2-diol-1-carboxylate + NAD+ <=> 4-Fluorocatechol + NADH + CO2 + H+ (R08113, EC 1.3.1.25). Catalysed by dihydroxycyclohexadiene carboxylate dehydrogenase: LAB08_R37340.
* L-Fucose <=> L-Fucono-1,5-lactone. L-Fucose + NAD+ <=> L-Fucono-1,5-lactone + NADH + H+ (R08926, EC 1.1.1.122). Catalysed by D-threo-aldose 1-dehydrogenase: LAB08_R37970.
* Tetrachlorocatechol <=> Tetrachloro-cis,cis-muconate. Tetrachlorocatechol + Oxygen <=> Tetrachloro-cis,cis-muconate (R09134, EC 1.13.11.1). Catalysed by catechol 1,2-dioxygenase: catA.
* 2,3,5-Trichlorodienelactone <=> 2,3,5-Trichloromaleylacetate. 2,3,5-Trichlorodienelactone + H2O <=> 2,3,5-Trichloromaleylacetate (R09136, EC 3.1.1.45). Catalysed by carboxymethylenebutenolidase: LAB08_R22850.
* 2,3,5-Trichloromaleylacetate <=> 2,4-Dichloro-3-oxoadipate. 2,3,5-Trichloromaleylacetate + 2 NADH + 2 H+ <=> 2,4-Dichloro-3-oxoadipate + 2 NAD+ + Hydrochloric acid (R09137, EC 1.3.1.32). Catalysed by maleylacetate reductase: LAB08_R28070.
* 2,3,5-Trichloromaleylacetate <=> 2,4-Dichloro-3-oxoadipate. 2,3,5-Trichloromaleylacetate + 2 NADPH + 2 H+ <=> 2,4-Dichloro-3-oxoadipate + 2 NADP+ + Hydrochloric acid (R09138, EC 1.3.1.32). Catalysed by maleylacetate reductase: LAB08_R28070.
* 3-Chloro-2-methyldienelactone <=> 3-Chloro-2-methylmaleylacetate. 3-Chloro-2-methyldienelactone + H2O <=> 3-Chloro-2-methylmaleylacetate (R09220, EC 3.1.1.45). Catalysed by carboxymethylenebutenolidase: LAB08_R22850.
* 2-Chloro-5-methyl-cis-dienelactone <=> 2-Chloro-5-methylmaleylacetate. 2-Chloro-5-methyl-cis-dienelactone + H2O <=> 2-Chloro-5-methylmaleylacetate (R09222, EC 3.1.1.45). Catalysed by carboxymethylenebutenolidase: LAB08_R22850.
* 2-Chloro-5-methylmaleylacetate <=> 5-Methylmaleylacetate. 2-Chloro-5-methylmaleylacetate + NADH + H+ <=> 5-Methylmaleylacetate + NAD+ + Hydrochloric acid (R09223, EC 1.3.1.32). Catalysed by maleylacetate reductase: LAB08_R28070.
* 5-Methylmaleylacetate <=> 2-Methyl-3-oxoadipate. 5-Methylmaleylacetate + NADH + H+ <=> 2-Methyl-3-oxoadipate + NAD+ (R09224, EC 1.3.1.32). Catalysed by maleylacetate reductase: LAB08_R28070.
* Gallate <=> (1E)-4-Oxobut-1-ene-1,2,4-tricarboxylate. Gallate + Oxygen <=> (1E)-4-Oxobut-1-ene-1,2,4-tricarboxylate (R09565, EC 1.13.11.57). Catalysed by gallate dioxygenase: LAB08_R36540.
* Epiandrosterone <=> 5alpha-Androstane-3,17-dione. Epiandrosterone + NAD+ <=> 5alpha-Androstane-3,17-dione + NADH + H+ (R09956, EC 1.1.1.51). Catalysed by 3(or 17)beta-hydroxysteroid dehydrogenase: LAB08_R40780.
* 5alpha-Androstane-3,17-dione <=> Androstenedione. 5alpha-Androstane-3,17-dione + Acceptor <=> Androstenedione + Reduced acceptor (R01834, EC 1.3.99.5). Catalysed by 3-oxo-5alpha-steroid 4-dehydrogenase: LAB08_R40770.
* Dehydroepiandrosterone <=> 5-Androstene-3,17-dione. Dehydroepiandrosterone + NAD+ <=> 5-Androstene-3,17-dione + NADH + H+ (R09957, EC 1.1.1.51). Catalysed by 3(or 17)beta-hydroxysteroid dehydrogenase: LAB08_R40780.
* 5-Androstene-3,17-dione <=> Androstenedione (R09955, EC 5.3.3.1). Catalysed by steroid Delta-isomerase: LAB08_R41010.
* Links beta-Citronellol and (R)-(+)-Citronellal. beta-Citronellol + NAD+ <=> (R)-(+)-Citronellal + NADH + H+ (R10125, EC 1.1.1.-). Catalysed by citronellol/citronellal dehydrogenase: LAB08_R42940; citronellol/citronellal dehydrogenase: LAB08_R56120.
* Links (-)-Citronellol and (S)-(-)-Citronellal. (-)-Citronellol + NAD+ <=> (S)-(-)-Citronellal + NADH + H+ (R10126, EC 1.1.1.-). Catalysed by citronellol/citronellal dehydrogenase: LAB08_R42940; citronellol/citronellal dehydrogenase: LAB08_R56120.
* Methanesulfonic acid <=> Sulfite. Methanesulfonic acid + Reduced FMN + Oxygen <=> FMN + Sulfite + H2O + Formaldehyde (R10206, EC 1.14.14.34, 1.14.14.5). Catalysed by FMN reductase: msuE (LAB08_R42680), ssuE (LAB08_R58000); alkanesulfonate monooxygenase: ssuD (LAB08_R42690), ssuD (LAB08_R57980).
* 3,24-Dioxocholest-4-en-26-oyl-CoA <=> 3-Oxochol-4-en-24-oyl-CoA. 3,24-Dioxocholest-4-en-26-oyl-CoA + CoA <=> 3-Oxochol-4-en-24-oyl-CoA + Propanoyl-CoA (R13467, EC 2.3.1.16). Catalysed by acetyl-CoA acyltransferase: LAB08_R14770, fadA.
* 3,22-Dioxochol-4-en-24-oyl-CoA <=> 3-Oxopregnene-20-carboxyl-CoA. 3,22-Dioxochol-4-en-24-oyl-CoA + CoA <=> 3-Oxopregnene-20-carboxyl-CoA + Acetyl-CoA (R13471, EC 2.3.1.16). Catalysed by acetyl-CoA acyltransferase: LAB08_R14770, fadA.
* 3-[(3aS,4S,5R,7aS)-5-Hydroxy-7a-methyl-1-oxooctahydro-1H-inden-4-yl]-3-oxopropanoyl-CoA <=> (3aS,4S,5R,7aS)-5-Hydroxy-7a-methyl-1-oxooctahydro-1H-indene-4-carboxyl-CoA + Acetyl-CoA. 3-[(3aS,4S,5R,7aS)-5-Hydroxy-7a-methyl-1-oxooctahydro-1H-inden-4-yl]-3-oxopropanoyl-CoA + CoA <=> (3aS,4S,5R,7aS)-5-Hydroxy-7a-methyl-1-oxooctahydro-1H-indene-4-carboxyl-CoA + Acetyl-CoA (R13479, EC 2.3.1.16). Catalysed by acetyl-CoA acyltransferase: LAB08_R14770, fadA.
* 9-Carboxy-6-methyl-3,7-dioxononanoyl-CoA <=> 7-Carboxy-4-methyl-5-oxoheptanoyl-CoA. 9-Carboxy-6-methyl-3,7-dioxononanoyl-CoA + CoA <=> 7-Carboxy-4-methyl-5-oxoheptanoyl-CoA + Acetyl-CoA (R13483, EC 2.3.1.16). Catalysed by acetyl-CoA acyltransferase: LAB08_R14770, fadA.
* Guanidine <=> Carboxyguanidine. ATP + Guanidine + HCO3- <=> ADP + Orthophosphate + Carboxyguanidine (R13626, EC 6.3.4.26). Catalysed by urea/guanidine carboxylase: uca (LAB08_R12570).

## Other genes on the map
* fdx (LAB08_R09240): ISC system 2Fe-2S type ferredoxin [K04755]
* LAB08_R25310: 2Fe-2S iron-sulfur cluster binding domain-containing protein [K04755]

## Modules complete in this genome
* Pentose phosphate pathway (Pentose phosphate cycle) (M00004)
* Pentose phosphate pathway, oxidative phase, glucose-6P => ribulose-5P (M00006)
* Pentose phosphate pathway, non-oxidative phase, fructose-6P => ribose-5P (M00007)
* Entner-Doudoroff pathway, glucose-6P => glyceraldehyde-3P + pyruvate (M00008)
* Assimilatory sulfate reduction, sulfate => H2S (M00176)
* Benzene degradation, benzene => catechol (M00548)
* Benzoate degradation, benzoate => catechol / methylbenzoate => methylcatechol (M00551)
* Catechol ortho-cleavage, catechol => 3-oxoadipate (M00568)
* Lysine degradation, bacteria, L-lysine => glutarate => succinate/acetyl-CoA (M00957)
* Methylcitrate cycle (M00982)

## Related pathways
* Glycolysis / Gluconeogenesis; Citrate cycle (TCA cycle); Pentose phosphate pathway; Fructose and mannose metabolism; Ascorbate and aldarate metabolism; Purine metabolism; Glycine, serine and threonine metabolism; Lysine biosynthesis; Lysine degradation; Tyrosine metabolism; Phenylalanine metabolism; Chlorocyclohexane and chlorobenzene degradation; Benzoate degradation; Fluorobenzoate degradation; Phosphonate and phosphinate metabolism; Inositol phosphate metabolism; Pyruvate metabolism; Dioxin degradation; Xylene degradation; Toluene degradation; Chloroalkane and chloroalkene degradation; Naphthalene degradation; Aminobenzoate degradation; Glyoxylate and dicarboxylate metabolism; Nitrotoluene degradation; Styrene degradation; Methane metabolism; Carbon fixation by Calvin cycle; Other carbon fixation pathways; Vitamin B6 metabolism; Nicotinate and nicotinamide metabolism; Atrazine degradation; Pinene, camphor and geraniol degradation; Nitrogen metabolism; Sulfur metabolism; Caprolactam degradation; Steroid degradation
